Path2Models BMID000000140451: Histidine metabolism
Organism: Micrococcus luteus (strain ATCC 4698 / DSM 20030 / JCM 1464 / NBRC 3333 / NCIMB 9278 / NCTC 2665 / VKM Ac-2230)
19 reactions and 37 genes.
The model assigns no subsystems; reactions are grouped by the KEGG pathway of their KEGG reaction, so a group may be only a fragment of its pathway. Arrows are two-way because the pipeline did not curate directions.

reaction | equation | compartment | EC | gene rule | PMID
4-imidazolone-5-propanoate amidohydrolase | H(+) + H2O + 4-Imidazolone-5-propanoate <=> H(+) + N-formimidoyl-L-glutamate(1-) | intracellular | 3.5.2.7 | Mlut_02280 or MetaCyc_GHH6_228_MONOMER | -
N-Formimino-L-glutamate formiminohydrolase | H2O + N-formimidoyl-L-glutamate(1-) <=> formamide + L-glutamate | intracellular | 3.5.3.8 | Mlut_02330 or MetaCyc_GHH6_233_MONOMER | -
5-Amino-2-oxopentanoate:2-oxoglutarate aminotransferase | 3-(imidazol-4-yl)-2-oxopropyl phosphate(2-) + L-glutamate <=> L-histidinol phosphate(1-) + 2-oxoglutarate | intracellular | 2.6.1.9 | Mlut_07350 or Mlut_20100 or MetaCyc_GHH6_734_MONOMER | -
R00270 | H(+) + H2O + 4-oxoglutaramate <=> H(+) + NH4(+) + 2-oxoglutarate | intracellular | - | - | -
L-histidine ammonia-lyase (urocanate-forming) | NH4(+) + trans-urocanate <=> L-histidine zwitterion | intracellular | 4.3.1.3 | Mlut_02290 or MetaCyc_GHH6_229_MONOMER | -
L-histidinal:NAD+ oxidoreductase | H2O + L-histidinal + NAD(+) <=> 2 H(+) + NADH(2-) + L-histidine zwitterion | intracellular | 1.1.1.23 | Mlut_19310 or MetaCyc_GHH6_1928_MONOMER | -
S-adenosyl-L-methionine:L-histidine N-methyltransferase | H(+) + S-adenosyl-L-homocysteine + N(pros)-methyl-L-histidine <=> L-histidine zwitterion + S-adenosyl-L-methionine | intracellular | 2.1.1.- | Mlut_11630 or Mlut_13050 | -
Imidazole acetaldehyde:NAD+ oxidoreductase | 2 H(+) + NADH(2-) + imidazole-4-acetate <=> imidazole-4-acetaldehyde + H2O + NAD(+) | intracellular | 1.2.1.3 | Mlut_01050 or Mlut_21440 or MetaCyc_GHH6_105_MONOMER or MetaCyc_GHH6_784_MONOMER or MetaCyc_GHH6_1032_MONOMER or MetaCyc_GHH6_2141_MONOMER | -
L-Histidinol:NAD+ oxidoreductase | H(+) + NADH(2-) + L-histidinal <=> L-histidinol(1+) + NAD(+) | intracellular | 1.1.1.23 | Mlut_19310 or MetaCyc_GHH6_1928_MONOMER | -
L-Histidinol-phosphate phosphohydrolase | L-histidinol(1+) + phosphate <=> L-histidinol phosphate(1-) + H2O | intracellular | 3.1.3.15 | Mlut_07670 or MetaCyc_GHH6_766_MONOMER | -
R04558 | H(+) + D-erythro-1-(imidazol-4-yl)glycerol 3-phosphate(2-) + 5-amino-1-(5-phospho-D-ribosyl)imidazole-4-carboxamide(2-) + L-glutamate <=> 5-[(5-phospho-1-deoxy-D-ribulos-1-ylimino)methylamino]-1-(5-phospho-D-ribosyl)imidazole-4-carboxamide + L-glutamine zwitterion | intracellular | 2.4.2.-, 4.1.3.- | Mlut_10910 or Mlut_07370 or MetaCyc_GHH6_736_MONOMER or MetaCyc_GHH6_1088_MONOMER | -
N-(5'-Phospho-D-ribosylformimino)-5-amino-1- (5''-phospho-D-ribosyl)-4-imidazolecarboxamide ketol-isomerase | 1-(5-phospho-D-ribosyl)-5-[(5-phospho-D-ribosylamino)methylideneamino]imidazole-4-carboxamide(4-) <=> 5-[(5-phospho-1-deoxy-D-ribulos-1-ylimino)methylamino]-1-(5-phospho-D-ribosyl)imidazole-4-carboxamide | intracellular | 5.3.1.16 | Mlut_07390 or MetaCyc_GHH6_738_MONOMER | -
5-Formiminotetrahydrofolate:L-glutamate N-formiminotransferase | L-glutamate + 5-formimidoyltetrahydrofolate(2-) <=> N-formimidoyl-L-glutamate(1-) + (6S)-5,6,7,8-tetrahydrofolate | intracellular | 2.1.2.5, 4.3.1.4 | Mlut_02330 | -
4,5-Dihydro-4-oxo-5-imidazolepropanoate hydro-lyase | H(+) + 4-Imidazolone-5-propanoate <=> H(+) + H2O + trans-urocanate | intracellular | 4.2.1.49 | Mlut_02260 or MetaCyc_GHH6_226_MONOMER | -
1-(5-phospho-D-ribosyl)-ATP:diphosphate phospho-alpha-D-ribosyl-transferase | ATP + 5-phosphoribosyl diphosphate <=> diphosphate(3-) + 1-(5-phospho-D-ribosyl)-ATP | intracellular | 2.4.2.17 | Mlut_10900 or MetaCyc_GHH6_1087_MONOMER | -
Phosphoribosyl-ATP pyrophosphohydrolase | H(+) + diphosphate(3-) + 1-(5-phosphoribosyl)-5'-AMP <=> 1-(5-phospho-D-ribosyl)-ATP + H2O | intracellular | 3.6.1.31 | Mlut_10890 or MetaCyc_GHH6_1086_MONOMER | -
D-erythro-1-(Imidazol-4-yl)glycerol 3-phosphate hydro-lyase | 3-(imidazol-4-yl)-2-oxopropyl phosphate(2-) + H2O <=> D-erythro-1-(imidazol-4-yl)glycerol 3-phosphate(2-) | intracellular | 4.2.1.19 | Mlut_07360 or MetaCyc_GHH6_735_MONOMER | -
1-(5-phospho-D-ribosyl)-AMP 1,6-hydrolase | 1-(5-phospho-D-ribosyl)-5-[(5-phospho-D-ribosylamino)methylideneamino]imidazole-4-carboxamide(4-) <=> 1-(5-phosphoribosyl)-5'-AMP + H2O | intracellular | 3.5.4.19 | Mlut_10920 or MetaCyc_GHH6_1089_MONOMER | -
R04282 | H(+) + H2O + 4-Imidazolone-5-propanoate <=> H(+) + formyl-isoglutamine | intracellular | - | - | -

Genes: Mlut_02330, MetaCyc_GHH6_233_MONOMER, Mlut_02280, MetaCyc_GHH6_228_MONOMER, Mlut_02260, MetaCyc_GHH6_226_MONOMER, Mlut_02290, MetaCyc_GHH6_229_MONOMER, Mlut_01050, Mlut_21440, MetaCyc_GHH6_105_MONOMER, MetaCyc_GHH6_784_MONOMER, MetaCyc_GHH6_1032_MONOMER, MetaCyc_GHH6_2141_MONOMER, Mlut_10900, MetaCyc_GHH6_1087_MONOMER, Mlut_19310, MetaCyc_GHH6_1928_MONOMER, Mlut_07670, MetaCyc_GHH6_766_MONOMER, Mlut_07350, Mlut_20100, MetaCyc_GHH6_734_MONOMER, Mlut_07360, MetaCyc_GHH6_735_MONOMER, Mlut_07390, MetaCyc_GHH6_738_MONOMER, Mlut_10920, MetaCyc_GHH6_1089_MONOMER, Mlut_10890, MetaCyc_GHH6_1086_MONOMER, Mlut_10910, Mlut_07370, MetaCyc_GHH6_736_MONOMER, MetaCyc_GHH6_1088_MONOMER, Mlut_11630, Mlut_13050